Pathway: Fatty acid metabolism - Polynucleobacter yangtzensis
KEGG pathway pyt01212
Organism: Polynucleobacter yangtzensis (Prokaryotes > Bacteria > Betaproteobacteria > Polynucleobacter)
The steps and any description are KEGG's general ones. This genome's genes are matched to them by orthology.
Class: Pathway map

Fatty acid biosynthesis, elongation (module M00083, complete in this genome):
(1) Acetyl-[acyl-carrier protein] + Malonyl-[acyl-carrier protein] => Acetoacetyl-[acp]. Acetyl-[acyl-carrier protein] + Malonyl-[acyl-carrier protein] <=> Acetoacetyl-[acp] + CO2 + Acyl-carrier protein (R04355, EC 2.3.1.179). Catalysed by 3-oxoacyl-[acyl-carrier-protein] synthase II: fabF (PKF023_04500).
(2) Acetoacetyl-[acp] => (3R)-3-Hydroxybutanoyl-[acyl-carrier protein]. (3R)-3-Hydroxybutanoyl-[acyl-carrier protein] + NADP+ <=> Acetoacetyl-[acp] + NADPH + H+ (R04533, EC 1.1.1.100). Catalysed by 3-oxoacyl-[acyl-carrier protein] reductase: PKF023_02230, PKF023_03540, fabG (PKF023_04480), PKF023_10690.
(3) (3R)-3-Hydroxybutanoyl-[acyl-carrier protein] => But-2-enoyl-[acyl-carrier protein]. (3R)-3-Hydroxybutanoyl-[acyl-carrier protein] <=> But-2-enoyl-[acyl-carrier protein] + H2O (R04428, EC 4.2.1.59). Catalysed by 3-hydroxyacyl-[acyl-carrier-protein] dehydratase: fabZ (PKF023_05740).
(4) But-2-enoyl-[acyl-carrier protein] => Butyryl-[acp]. Butyryl-[acp] + NAD+ <=> But-2-enoyl-[acyl-carrier protein] + NADH + H+ (R04429, EC 1.3.1.9). Catalysed by enoyl-[acyl-carrier protein] reductase I: fabI (PKF023_11770). Alternatively: Butyryl-[acp] + NADP+ <=> But-2-enoyl-[acyl-carrier protein] + NADPH + H+ (R04430, EC 1.3.1.10). Catalysed by enoyl-[acyl-carrier protein] reductase I: fabI.
(5) Butyryl-[acp] + Malonyl-[acyl-carrier protein] => 3-Oxohexanoyl-[acp]. Butyryl-[acp] + Malonyl-[acyl-carrier protein] <=> 3-Oxohexanoyl-[acp] + CO2 + Acyl-carrier protein (R04952, EC 2.3.1.179). Catalysed by 3-oxoacyl-[acyl-carrier-protein] synthase II: fabF.
(6) 3-Oxohexanoyl-[acp] => (3R)-3-Hydroxyhexanoyl-[acyl-carrier protein]. (3R)-3-Hydroxyhexanoyl-[acyl-carrier protein] + NADP+ <=> 3-Oxohexanoyl-[acp] + NADPH + H+ (R04953, EC 1.1.1.100). Catalysed by 3-oxoacyl-[acyl-carrier protein] reductase: PKF023_02230, PKF023_03540, fabG, PKF023_10690.
(7) (3R)-3-Hydroxyhexanoyl-[acyl-carrier protein] => trans-Hex-2-enoyl-[acp]. (3R)-3-Hydroxyhexanoyl-[acyl-carrier protein] <=> trans-Hex-2-enoyl-[acp] + H2O (R04954, EC 4.2.1.59). Catalysed by 3-hydroxyacyl-[acyl-carrier-protein] dehydratase: fabZ.
(8) trans-Hex-2-enoyl-[acp] => Hexanoyl-[acp]. Hexanoyl-[acp] + NAD+ <=> trans-Hex-2-enoyl-[acp] + NADH + H+ (R04955, EC 1.3.1.9). Catalysed by enoyl-[acyl-carrier protein] reductase I: fabI. Alternatively: Hexanoyl-[acp] + NADP+ <=> trans-Hex-2-enoyl-[acp] + NADPH + H+ (R04956, EC 1.3.1.10). Catalysed by enoyl-[acyl-carrier protein] reductase I: fabI.
(9) Hexanoyl-[acp] + Malonyl-[acyl-carrier protein] => 3-Oxooctanoyl-[acp]. Hexanoyl-[acp] + Malonyl-[acyl-carrier protein] <=> 3-Oxooctanoyl-[acp] + CO2 + Acyl-carrier protein (R04957, EC 2.3.1.179). Catalysed by 3-oxoacyl-[acyl-carrier-protein] synthase II: fabF.
(10) 3-Oxooctanoyl-[acp] => (3R)-3-Hydroxyoctanoyl-[acyl-carrier protein]. (3R)-3-Hydroxyoctanoyl-[acyl-carrier protein] + NADP+ <=> 3-Oxooctanoyl-[acp] + NADPH + H+ (R04536, EC 1.1.1.100). Catalysed by 3-oxoacyl-[acyl-carrier protein] reductase: PKF023_02230, PKF023_03540, fabG, PKF023_10690.
(11) (3R)-3-Hydroxyoctanoyl-[acyl-carrier protein] => trans-Oct-2-enoyl-[acp]. (3R)-3-Hydroxyoctanoyl-[acyl-carrier protein] <=> trans-Oct-2-enoyl-[acp] + H2O (R04537, EC 4.2.1.59). Catalysed by 3-hydroxyacyl-[acyl-carrier-protein] dehydratase: fabZ.
(12) trans-Oct-2-enoyl-[acp] => Octanoyl-[acp]. Octanoyl-[acp] + NAD+ <=> trans-Oct-2-enoyl-[acp] + NADH + H+ (R04958, EC 1.3.1.9). Catalysed by enoyl-[acyl-carrier protein] reductase I: fabI. Alternatively: Octanoyl-[acp] + NADP+ <=> trans-Oct-2-enoyl-[acp] + NADPH + H+ (R04959, EC 1.3.1.10). Catalysed by enoyl-[acyl-carrier protein] reductase I: fabI.
(13) Octanoyl-[acp] + Malonyl-[acyl-carrier protein] => 3-Oxodecanoyl-[acp]. Octanoyl-[acp] + Malonyl-[acyl-carrier protein] <=> 3-Oxodecanoyl-[acp] + CO2 + Acyl-carrier protein (R04960, EC 2.3.1.179). Catalysed by 3-oxoacyl-[acyl-carrier-protein] synthase II: fabF.
(14) 3-Oxodecanoyl-[acp] => (3R)-3-Hydroxydecanoyl-[acyl-carrier protein]. (3R)-3-Hydroxydecanoyl-[acyl-carrier protein] + NADP+ <=> 3-Oxodecanoyl-[acp] + NADPH (R04534, EC 1.1.1.100). Catalysed by 3-oxoacyl-[acyl-carrier protein] reductase: PKF023_02230, PKF023_03540, fabG, PKF023_10690.
(15) (3R)-3-Hydroxydecanoyl-[acyl-carrier protein] => trans-Dec-2-enoyl-[acp]. (3R)-3-Hydroxydecanoyl-[acyl-carrier protein] <=> trans-Dec-2-enoyl-[acp] + H2O (R04535, EC 4.2.1.59). Catalysed by 3-hydroxyacyl-[acyl-carrier-protein] dehydratase: fabZ.
(16) trans-Dec-2-enoyl-[acp] => Decanoyl-[acp]. Decanoyl-[acp] + NAD+ <=> trans-Dec-2-enoyl-[acp] + NADH + H+ (R04961, EC 1.3.1.9). Catalysed by enoyl-[acyl-carrier protein] reductase I: fabI. Alternatively: Decanoyl-[acp] + NADP+ <=> trans-Dec-2-enoyl-[acp] + NADPH + H+ (R04962, EC 1.3.1.10). Catalysed by enoyl-[acyl-carrier protein] reductase I: fabI.
(17) Decanoyl-[acp] + Malonyl-[acyl-carrier protein] => 3-Oxododecanoyl-[acp]. Decanoyl-[acp] + Malonyl-[acyl-carrier protein] <=> 3-Oxododecanoyl-[acp] + CO2 + Acyl-carrier protein (R04963, EC 2.3.1.179). Catalysed by 3-oxoacyl-[acyl-carrier-protein] synthase II: fabF.
(18) 3-Oxododecanoyl-[acp] => (3R)-3-Hydroxydodecanoyl-[acyl-carrier protein]. (3R)-3-Hydroxydodecanoyl-[acyl-carrier protein] + NADP+ <=> 3-Oxododecanoyl-[acp] + NADPH + H+ (R04964, EC 1.1.1.100). Catalysed by 3-oxoacyl-[acyl-carrier protein] reductase: PKF023_02230, PKF023_03540, fabG, PKF023_10690.
(19) (3R)-3-Hydroxydodecanoyl-[acyl-carrier protein] => trans-Dodec-2-enoyl-[acp]. (3R)-3-Hydroxydodecanoyl-[acyl-carrier protein] <=> trans-Dodec-2-enoyl-[acp] + H2O (R04965, EC 4.2.1.59). Catalysed by 3-hydroxyacyl-[acyl-carrier-protein] dehydratase: fabZ.
(20) trans-Dodec-2-enoyl-[acp] => Dodecanoyl-[acyl-carrier protein]. Dodecanoyl-[acyl-carrier protein] + NAD+ <=> trans-Dodec-2-enoyl-[acp] + NADH + H+ (R04724, EC 1.3.1.9). Catalysed by enoyl-[acyl-carrier protein] reductase I: fabI. Alternatively: Dodecanoyl-[acyl-carrier protein] + NADP+ <=> trans-Dodec-2-enoyl-[acp] + NADPH + H+ (R04725, EC 1.3.1.10). Catalysed by enoyl-[acyl-carrier protein] reductase I: fabI.
(21) Dodecanoyl-[acyl-carrier protein] + Malonyl-[acyl-carrier protein] => 3-Oxotetradecanoyl-[acp]. Dodecanoyl-[acyl-carrier protein] + Malonyl-[acyl-carrier protein] <=> 3-Oxotetradecanoyl-[acp] + CO2 + Acyl-carrier protein (R04726, EC 2.3.1.179). Catalysed by 3-oxoacyl-[acyl-carrier-protein] synthase II: fabF.
(22) 3-Oxotetradecanoyl-[acp] => (3R)-3-Hydroxytetradecanoyl-[acyl-carrier protein]. (3R)-3-Hydroxytetradecanoyl-[acyl-carrier protein] + NADP+ <=> 3-Oxotetradecanoyl-[acp] + NADPH + H+ (R04566, EC 1.1.1.100). Catalysed by 3-oxoacyl-[acyl-carrier protein] reductase: PKF023_02230, PKF023_03540, fabG, PKF023_10690.
(23) (3R)-3-Hydroxytetradecanoyl-[acyl-carrier protein] => trans-Tetradec-2-enoyl-[acp]. (3R)-3-Hydroxytetradecanoyl-[acyl-carrier protein] <=> trans-Tetradec-2-enoyl-[acp] + H2O (R04568, EC 4.2.1.59). Catalysed by 3-hydroxyacyl-[acyl-carrier-protein] dehydratase: fabZ.
(24) trans-Tetradec-2-enoyl-[acp] => Tetradecanoyl-[acp]. Tetradecanoyl-[acp] + NAD+ <=> trans-Tetradec-2-enoyl-[acp] + NADH + H+ (R04966, EC 1.3.1.9). Catalysed by enoyl-[acyl-carrier protein] reductase I: fabI. Alternatively: Tetradecanoyl-[acp] + NADP+ <=> trans-Tetradec-2-enoyl-[acp] + NADPH + H+ (R04967, EC 1.3.1.10). Catalysed by enoyl-[acyl-carrier protein] reductase I: fabI.
(25) Tetradecanoyl-[acp] + Malonyl-[acyl-carrier protein] => 3-Oxohexadecanoyl-[acp]. Tetradecanoyl-[acp] + Malonyl-[acyl-carrier protein] <=> 3-Oxohexadecanoyl-[acp] + CO2 + Acyl-carrier protein (R04968, EC 2.3.1.179). Catalysed by 3-oxoacyl-[acyl-carrier-protein] synthase II: fabF.
(26) 3-Oxohexadecanoyl-[acp] => (3R)-3-Hydroxypalmitoyl-[acyl-carrier protein]. (3R)-3-Hydroxypalmitoyl-[acyl-carrier protein] + NADP+ <=> 3-Oxohexadecanoyl-[acp] + NADPH + H+ (R04543, EC 1.1.1.100). Catalysed by 3-oxoacyl-[acyl-carrier protein] reductase: PKF023_02230, PKF023_03540, fabG, PKF023_10690.
(27) (3R)-3-Hydroxypalmitoyl-[acyl-carrier protein] => trans-Hexadec-2-enoyl-[acp]. (3R)-3-Hydroxypalmitoyl-[acyl-carrier protein] <=> trans-Hexadec-2-enoyl-[acp] + H2O (R04544, EC 4.2.1.59). Catalysed by 3-hydroxyacyl-[acyl-carrier-protein] dehydratase: fabZ.
(28) trans-Hexadec-2-enoyl-[acp] => Hexadecanoyl-[acp]. Hexadecanoyl-[acp] + NAD+ <=> trans-Hexadec-2-enoyl-[acp] + NADH + H+ (R04969, EC 1.3.1.9). Catalysed by enoyl-[acyl-carrier protein] reductase I: fabI. Alternatively: Hexadecanoyl-[acp] + NADP+ <=> trans-Hexadec-2-enoyl-[acp] + NADPH + H+ (R04970, EC 1.3.1.10). Catalysed by enoyl-[acyl-carrier protein] reductase I: fabI.

beta-Oxidation (module M00087, complete in this genome):
(1) Palmitoyl-CoA => trans-Hexadec-2-enoyl-CoA. Palmitoyl-CoA + FAD <=> trans-Hexadec-2-enoyl-CoA + FADH2 (R01279, EC 1.3.8.7). Catalysed by acyl-CoA dehydrogenase: PKF023_06260.
(2) trans-Hexadec-2-enoyl-CoA <=> (S)-3-Hydroxyhexadecanoyl-CoA. (S)-3-Hydroxyhexadecanoyl-CoA <=> trans-Hexadec-2-enoyl-CoA + H2O (R04738, EC 4.2.1.17). Catalysed by enoyl-CoA hydratase: PKF023_01570.
(3) (S)-3-Hydroxyhexadecanoyl-CoA <=> 3-Oxopalmitoyl-CoA. (S)-3-Hydroxyhexadecanoyl-CoA + NAD+ <=> 3-Oxopalmitoyl-CoA + NADH + H+ (R04737, EC 1.1.1.35). Catalysed by 3-hydroxyacyl-CoA dehydrogenase: PKF023_09110.
(4) 3-Oxopalmitoyl-CoA <=> Tetradecanoyl-CoA + Acetyl-CoA. Tetradecanoyl-CoA + Acetyl-CoA <=> CoA + 3-Oxopalmitoyl-CoA (R03991, EC 2.3.1.16). Catalysed by acetyl-CoA acyltransferase: PKF023_09100.
(5) Tetradecanoyl-CoA => trans-Tetradec-2-enoyl-CoA. Tetradecanoyl-CoA + FAD <=> trans-Tetradec-2-enoyl-CoA + FADH2 (R03990, EC 1.3.8.7). Catalysed by acyl-CoA dehydrogenase: PKF023_06260.
(6) trans-Tetradec-2-enoyl-CoA <=> (S)-3-Hydroxytetradecanoyl-CoA. (S)-3-Hydroxytetradecanoyl-CoA <=> trans-Tetradec-2-enoyl-CoA + H2O (R04740, EC 4.2.1.17). Catalysed by enoyl-CoA hydratase: PKF023_01570.
(7) (S)-3-Hydroxytetradecanoyl-CoA <=> 3-Oxotetradecanoyl-CoA. (S)-3-Hydroxytetradecanoyl-CoA + NAD+ <=> 3-Oxotetradecanoyl-CoA + NADH (R04739, EC 1.1.1.35). Catalysed by 3-hydroxyacyl-CoA dehydrogenase: PKF023_09110.
(8) 3-Oxotetradecanoyl-CoA <=> Lauroyl-CoA + Acetyl-CoA. Lauroyl-CoA + Acetyl-CoA <=> CoA + 3-Oxotetradecanoyl-CoA (R03858, EC 2.3.1.16). Catalysed by acetyl-CoA acyltransferase: PKF023_09100.
(9) Lauroyl-CoA => 2-trans-Dodecenoyl-CoA. Lauroyl-CoA + FAD <=> 2-trans-Dodecenoyl-CoA + FADH2 (R03857, EC 1.3.8.7). Catalysed by acyl-CoA dehydrogenase: PKF023_06260.
(10) 2-trans-Dodecenoyl-CoA <=> (S)-3-Hydroxydodecanoyl-CoA. (S)-3-Hydroxydodecanoyl-CoA <=> 2-trans-Dodecenoyl-CoA + H2O (R04170, EC 4.2.1.17). Catalysed by enoyl-CoA hydratase: PKF023_01570.
(11) (S)-3-Hydroxydodecanoyl-CoA <=> 3-Oxododecanoyl-CoA. (S)-3-Hydroxydodecanoyl-CoA + NAD+ <=> 3-Oxododecanoyl-CoA + NADH + H+ (R04741, EC 1.1.1.35). Catalysed by 3-hydroxyacyl-CoA dehydrogenase: PKF023_09110.
(12) 3-Oxododecanoyl-CoA <=> Decanoyl-CoA + Acetyl-CoA. Decanoyl-CoA + Acetyl-CoA <=> CoA + 3-Oxododecanoyl-CoA (R04742, EC 2.3.1.16). Catalysed by acetyl-CoA acyltransferase: PKF023_09100.
(13) Decanoyl-CoA => trans-Dec-2-enoyl-CoA. Decanoyl-CoA + FAD <=> trans-Dec-2-enoyl-CoA + FADH2 (R04754, EC 1.3.8.7). Catalysed by acyl-CoA dehydrogenase: PKF023_06260.
(14) trans-Dec-2-enoyl-CoA <=> (S)-Hydroxydecanoyl-CoA. (S)-Hydroxydecanoyl-CoA <=> trans-Dec-2-enoyl-CoA + H2O (R04744, EC 4.2.1.17). Catalysed by enoyl-CoA hydratase: PKF023_01570.
(15) (S)-Hydroxydecanoyl-CoA <=> 3-Oxodecanoyl-CoA. (S)-Hydroxydecanoyl-CoA + NAD+ <=> 3-Oxodecanoyl-CoA + NADH + H+ (R04743, EC 1.1.1.35). Catalysed by 3-hydroxyacyl-CoA dehydrogenase: PKF023_09110.
(16) 3-Oxodecanoyl-CoA <=> Octanoyl-CoA + Acetyl-CoA. Octanoyl-CoA + Acetyl-CoA <=> CoA + 3-Oxodecanoyl-CoA (R03778, EC 2.3.1.16). Catalysed by acetyl-CoA acyltransferase: PKF023_09100.
(17) Octanoyl-CoA => trans-Oct-2-enoyl-CoA. Octanoyl-CoA + FAD <=> trans-Oct-2-enoyl-CoA + FADH2 (R03777, EC 1.3.8.7). Catalysed by acyl-CoA dehydrogenase: PKF023_06260.
(18) trans-Oct-2-enoyl-CoA <=> (S)-3-Hydroxyoctanoyl-CoA. (S)-3-Hydroxyoctanoyl-CoA <=> trans-Oct-2-enoyl-CoA + H2O (R04746, EC 4.2.1.17). Catalysed by enoyl-CoA hydratase: PKF023_01570.
(19) (S)-3-Hydroxyoctanoyl-CoA <=> 3-Oxooctanoyl-CoA. (S)-3-Hydroxyoctanoyl-CoA + NAD+ <=> 3-Oxooctanoyl-CoA + NADH + H+ (R04745, EC 1.1.1.35). Catalysed by 3-hydroxyacyl-CoA dehydrogenase: PKF023_09110.
(20) 3-Oxooctanoyl-CoA <=> Hexanoyl-CoA + Acetyl-CoA. Hexanoyl-CoA + Acetyl-CoA <=> CoA + 3-Oxooctanoyl-CoA (R04747, EC 2.3.1.16). Catalysed by acetyl-CoA acyltransferase: PKF023_09100.
(21) Hexanoyl-CoA => trans-Hex-2-enoyl-CoA. Hexanoyl-CoA + FAD <=> trans-Hex-2-enoyl-CoA + FADH2 (R04751, EC 1.3.8.7). Catalysed by acyl-CoA dehydrogenase: PKF023_06260.
(22) trans-Hex-2-enoyl-CoA <=> (S)-Hydroxyhexanoyl-CoA. (S)-Hydroxyhexanoyl-CoA <=> trans-Hex-2-enoyl-CoA + H2O (R04749, EC 4.2.1.17). Catalysed by enoyl-CoA hydratase: PKF023_01570.
(23) (S)-Hydroxyhexanoyl-CoA <=> 3-Oxohexanoyl-CoA. (S)-Hydroxyhexanoyl-CoA + NAD+ <=> 3-Oxohexanoyl-CoA + NADH + H+ (R04748, EC 1.1.1.35). Catalysed by 3-hydroxyacyl-CoA dehydrogenase: PKF023_09110.
(24) 3-Oxohexanoyl-CoA <=> Butanoyl-CoA + Acetyl-CoA. Acetyl-CoA + Butanoyl-CoA <=> CoA + 3-Oxohexanoyl-CoA (R01177, EC 2.3.1.16, 2.3.1.9). Catalysed by acetyl-CoA C-acetyltransferase: PKF023_09610; acetyl-CoA acyltransferase: PKF023_09100.
(25) Butanoyl-CoA <=> Crotonoyl-CoA. Butanoyl-CoA + FAD <=> FADH2 + Crotonoyl-CoA (R01175, EC 1.3.8.7). Catalysed by acyl-CoA dehydrogenase: PKF023_06260.
(26) Crotonoyl-CoA <=> (S)-3-Hydroxybutanoyl-CoA. (S)-3-Hydroxybutanoyl-CoA <=> Crotonoyl-CoA + H2O (R03026, EC 4.2.1.17). Catalysed by enoyl-CoA hydratase: PKF023_01570.
(27) (S)-3-Hydroxybutanoyl-CoA <=> Acetoacetyl-CoA. (S)-3-Hydroxybutanoyl-CoA + NAD+ <=> Acetoacetyl-CoA + NADH + H+ (R01975, EC 1.1.1.35). Catalysed by 3-hydroxyacyl-CoA dehydrogenase: PKF023_09110.
(28) Acetoacetyl-CoA <=> Acetyl-CoA. 2 Acetyl-CoA <=> CoA + Acetoacetyl-CoA (R00238, EC 2.3.1.16, 2.3.1.9). Catalysed by acetyl-CoA C-acetyltransferase: PKF023_09610; acetyl-CoA acyltransferase: PKF023_09100.

Fatty acid biosynthesis, initiation (module M00082, complete in this genome):
(1) Acetyl-CoA => Malonyl-CoA. ATP + Acetyl-CoA + HCO3- <=> ADP + Orthophosphate + Malonyl-CoA (R00742, EC 6.4.1.2). Catalysed by acetyl-CoA carboxylase, biotin carboxylase subunit: accC (PKF023_02180); acetyl-CoA carboxylase carboxyl transferase subunit alpha: accA (PKF023_08900); acetyl-CoA carboxylase carboxyl transferase subunit beta: accD (PKF023_08120); acetyl-CoA carboxylase biotin carboxyl carrier protein: accB (PKF023_02190).
(2) Malonyl-CoA => Malonyl-[acyl-carrier protein]. Malonyl-CoA + Acyl-carrier protein <=> CoA + Malonyl-[acyl-carrier protein] (R01626, EC 2.3.1.39). Catalysed by [acyl-carrier-protein] S-malonyltransferase: fabD-1 (PKF023_04470).
(3) From the substrate of step 1: Acetyl-CoA => Acetyl-[acyl-carrier protein]. Reaction R01624. No gene is listed for this step.
(4) Acetyl-[acyl-carrier protein] + Malonyl-[acyl-carrier protein] => Acetoacetyl-[acp]. Reaction R04355 (fabF), as in step 1 of module M00083.
- Alternative to steps 3-4: Acetyl-CoA + Malonyl-[acyl-carrier protein] => Acetoacetyl-[acp]. Acetyl-CoA + Malonyl-[acyl-carrier protein] <=> Acetoacetyl-[acp] + CoA + CO2 (R10707, EC 2.3.1.180). Catalysed by 3-oxoacyl-[acyl-carrier-protein] synthase III: fabH (PKF023_04460).

Further reactions:
- Hexadecanoic acid => Palmitoyl-CoA. ATP + Hexadecanoic acid + CoA <=> AMP + Palmitoyl-CoA + Diphosphate (R01280, EC 6.2.1.3). Catalysed by long-chain-fatty-acid---CoA ligase: fadD (PKF023_09150).
- Hexadecanoyl-[acp] => 3-Oxostearoyl-[acp]. Hexadecanoyl-[acp] + Malonyl-[acyl-carrier protein] <=> 3-Oxostearoyl-[acp] + Acyl-carrier protein + CO2 (R07762, EC 2.3.1.179). Catalysed by 3-oxoacyl-[acyl-carrier-protein] synthase II: fabF.
- 3-Oxostearoyl-[acp] => (3R)-3-Hydroxyoctadecanoyl-[acyl-carrier protein]. 3-Oxostearoyl-[acp] + NADPH + H+ <=> (3R)-3-Hydroxyoctadecanoyl-[acyl-carrier protein] + NADP+ (R07763, EC 1.1.1.100). Catalysed by 3-oxoacyl-[acyl-carrier protein] reductase: PKF023_02230, PKF023_03540, fabG, PKF023_10690.
- (3R)-3-Hydroxyoctadecanoyl-[acyl-carrier protein] => (2E)-Octadecenoyl-[acp]. (3R)-3-Hydroxyoctadecanoyl-[acyl-carrier protein] <=> (2E)-Octadecenoyl-[acp] + H2O (R07764, EC 2.3.1.-, 4.2.1.-). Catalysed by 3-hydroxyacyl-[acyl-carrier-protein] dehydratase: fabZ.
- (2E)-Octadecenoyl-[acp] => Octadecanoyl-[acyl-carrier protein]. (2E)-Octadecenoyl-[acp] + NADH + H+ <=> Octadecanoyl-[acyl-carrier protein] + NAD+ (R07765, EC 1.3.1.9). Catalysed by enoyl-[acyl-carrier protein] reductase I: fabI.
- Links Stearoyl-CoA and Oleoyl-CoA. Stearoyl-CoA + 2 Ferrocytochrome b5 + Oxygen + 2 H+ <=> Oleoyl-CoA + 2 Ferricytochrome b5 + 2 H2O (R02222, EC 1.14.19.1). Catalysed by stearoyl-CoA desaturase (Delta-9 desaturase): PKF023_15860.

Modules complete in this genome:
- beta-Oxidation, acyl-CoA synthesis (M00086)
- Fatty acid biosynthesis, initiation (M00082)
- Fatty acid biosynthesis, elongation (M00083)
- beta-Oxidation (M00087)

Related pathways:
- Citrate cycle (TCA cycle)
